One subsystem of Lactobacillus_SEED_model (SystemsBioinformatics/pub-data), a genome-scale metabolic model of an organism or community that the file does not name: 4 reactions and 3 genes.
The model file names no subsystems; reactions are grouped by the subsystem or pathway that their identifiers have in BiGG, VMH, KEGG or MetaCyc, so a group may be only a fragment of its pathway.

1. R06970, EC 3.5.4.-
   H+ + H2O + Cyromazine ⇌ NH3 + N-Cyclopropylammeline  (cytosol_0)
   Genes: NC_004567.2_prot_YP_004889877.1_1765
   Note: PROTEIN_ASSOCIATION:NC_004567.2_prot_YP_004889877.1_1765

2. R06971, EC 3.5.4.-
   H+ + H2O + N-Cyclopropylammeline ⇌ NH3 + N-Cyclopropylammelide  (cytosol_0)
   Genes: NC_004567.2_prot_YP_004889877.1_1765
   Note: PROTEIN_ASSOCIATION:NC_004567.2_prot_YP_004889877.1_1765

3. R06972, EC 3.5.4.-
   H+ + H2O + N-Cyclopropylammelide ⇌ Cyanuric acid + Cyclopropylamine  (cytosol_0)
   Genes: NC_004567.2_prot_YP_004889877.1_1765
   Note: PROTEIN_ASSOCIATION:NC_004567.2_prot_YP_004889877.1_1765

4. biuret amidohydrolase, EC 3.5.1.84
   H2O + Biuret ⇌ NH3 + Allophanate  (cytosol_0)
   Genes: NC_004567.2_prot_YP_004890523.1_2407 or NC_004567.2_prot_YP_004889897.1_1785
   Note: PROTEIN_ASSOCIATION:(NC_004567.2_prot_YP_004890523.1_2407 or NC_004567.2_prot_YP_004889897.1_1785)

Genes: NC_004567.2_prot_YP_004889877.1_1765, NC_004567.2_prot_YP_004890523.1_2407, NC_004567.2_prot_YP_004889897.1_1785

Subsystem: Atrazine degradation